One subsystem of Path2Models BMID000000142310, a genome-scale metabolic model of Roseburia intestinalis XB6B4: 2 reactions and 3 genes.
The model assigns no subsystems; reactions are grouped by the KEGG pathway of their KEGG reaction, so a group may be only a fragment of its pathway. Arrows are two-way because the pipeline did not curate directions.

reaction | equation | compartment | EC | gene rule | PMID
L-tyrosine:2-oxoglutarate aminotransferase | 2-oxoglutarate + L-tyrosine zwitterion ⇌ 3-(4-hydroxyphenyl)pyruvate + L-glutamate | intracellular | 2.6.1.1, 2.6.1.5, 2.6.1.57, 2.6.1.9 | RO1_26550 or RO1_26560 | -
Prephenate:NAD+ oxidoreductase(decarboxylating) | prephenate + NAD(+) ⇌ NADH(2-) + CO(2) + 3-(4-hydroxyphenyl)pyruvate | intracellular | 1.3.1.12, 1.3.1.43, 1.3.1.52 | RO1_15120 | -

Genes: RO1_26550, RO1_26560, RO1_15120

Subsystem: Novobiocin biosynthesis